AGORA 1.03 Scardovia inopinata F0304, a genome-scale metabolic model of Scardovia inopinata F0304: subsystems with one or two reactions

Methane metabolism
1. 6-phospho-3-hexuloisomerase (6P3HXI)
   D-arabino-6-Phospho-hex-3-ulose <-> D-Fructose 6-phosphate  (cytosol)
   Genes: g.2728.peg.1227

beta-Alanine metabolism
1. Aminobutyraldehyde Dehydrogenase (ABUTD), EC 1.2.1.-, 1.2.1.19, 1.2.1.3
   4-Aminobutanal + Water + Nicotinamide adenine dinucleotide -> 4-Aminobutanoate + 2 proton + Nicotinamide adenine dinucleotide - reduced  (cytosol)
   Genes: g.2728.peg.637

Glutathione metabolism
1. Alanyl Aminopeptidase (Cys-Gly) (AMPTASECG), EC 3.4.11.1, 3.4.11.2, 3.4.11.23
   L-cysteinylglycine + Water -> L-cysteine + Glycine  (cytosol)
   Genes: g.2728.peg.1432 or g.2728.peg.146
2. Gamma-glutamyltransferase (GGTA)
   L-cysteinylglycine + L-glutamate(1-) -> Reduced glutathione + Water  (cytosol)
   Genes: unknown gene

Biotin metabolism
1. biotin-carboxyl-carrier-protein:carbon-dioxide ligase (ADP-forming) (BTNCLi)
   Holocarboxylase (biotin covalent bound to Lys residue of apoC) + ATP + Bicarbonate -> ADP + Carboxybiotin-carboxyl-carrier protein + proton + hydrogenphosphate  (cytosol)
   Genes: g.2728.peg.706 and unknown gene and g.2728.peg.878 and g.2728.peg.706

Benzoate degradation
1. 4-carboxymuconolactone decarboxylase (CMLDC), EC 4.1.1.44
   2-Carboxy-2,5-dihydro-5-oxofuran-2-acetate + proton -> 5-Oxo-4,5-dihydrofuran-2-acetate + carbon dioxide  (cytosol)
   Genes: g.2728.peg.1221

Heme synthesis
1. Coproporphyrinogen Oxidase (O2 Required) (CPPPGO), EC 1.3.3.3
   Coproporphyrinogen III + 2 proton + O2 -> 2 carbon dioxide + 2 Water + Protoporphyrinogen IX  (cytosol)
   Genes: g.2728.peg.1096
2. Ferrochelatase, Cytosol (FCLTc)
   Fe2+ + Protoporphyrin -> 2 proton + Protoheme  (cytosol)
   Genes: g.2728.peg.926

Ascorbate and aldarate metabolism
1. galactarate dehydratase (GALCTD), EC 4.2.1.42
   D-Galactarate -> 5-Dehydro-4-deoxy-D-glucarate + Water  (cytosol)
   Genes: g.2728.peg.438

Lipopolysaccharide biosynthesis
1. Glucosyltransferase IV, reversible (GLCTR4r)
   hydrogenphosphate + Sucrose <-> D-Fructose + D-Glucose 1-phosphate  (cytosol)
   Genes: g.2728.peg.409
2. 3-deoxy-manno-octulosonate cytidylyltransferase (KDOCT2), EC 2.7.7.38
   CTP + 3-Deoxy-D-manno-2-octulosonate -> CMP-3-deoxy-D-manno-octulosonate + Diphosphate  (cytosol)
   Genes: g.2728.peg.1145

tRNA Charging
1. Glutamyl-tRNA synthetase (GLUTRS), EC 6.1.1, 6.1.1.17, 6.1.1.24
   ATP + L-glutamate(1-) + tRNA (Glu) -> AMP + L-Glutamyl-tRNA(Glu) + Diphosphate  (cytosol)
   Genes: g.2728.peg.198

Tetrahydrobiopterin metabolism
1. GTP Cyclohydrolase I (GTPCI), EC 3.5.4.16
   GTP + Water -> 7,8-dihydroneopterin 3-triphosphate(4-) + Formate + proton  (cytosol)
   Genes: 641146.3.peg.532

Miscellaneous
1. Carboxylic Acid Dissociation (H2CO3D)
   carbon dioxide + Water <-> proton + Bicarbonate  (cytosol)
   Genes: g.2728.peg.728
2. Inorganic Triphosphatase (PPA2), EC 3.6.1.25
   Water + triphosphate(5-) -> proton + hydrogenphosphate + Diphosphate  (cytosol)

O-Glycan degradation
1. Sialidase, Cytosol (Neu2) (NEU23)
   GT1b + Water -> N-acetylneuraminate + GD1b  (cytosol)
   Genes: g.2728.peg.262 or g.2728.peg.721 or g.2728.peg.1409 or g.2728.peg.382

Unassigned
1. Oxaloacetate Decarboxylase (OAADC), EC 1.1.1.38, 1.1.1.40, 4.1.1.3
   proton + Oxaloacetate -> carbon dioxide + pyruvate  (cytosol)
   Genes: g.2728.peg.1295
2. ATP:(R)-Glycerate 3-Phosphotransferase Ec:2.7.1.31 (r0339)
   ATP + D-glycerate -> 3-Phospho-D-glycerate + ADP + proton  (cytosol)
   Genes: g.2728.peg.805 or g.2728.peg.521

Oxidative phosphorylation
1. Inorganic Diphosphatase (PPA), EC 3.6.1.1
   Water + Diphosphate -> proton + 2 hydrogenphosphate  (cytosol)
   Genes: g.2728.peg.850

Vitamin A metabolism
1. Retinol Dehydrogenase (All-Trans) (RDH1), EC 1.1.1.1, 1.1.1.105
   Nicotinamide adenine dinucleotide + All-trans-Retinol <-> proton + Nicotinamide adenine dinucleotide - reduced + All-trans-Retinal  (cytosol)
   Genes: g.2728.peg.516 or g.2728.peg.392 or g.2728.peg.613

Lipoate metabolism
1. RE1944 (RE1944C), EC 2.7.7.63, 6.3.1.20
   ATP + Lipoate <-> lipoyl-AMP(1-) + Diphosphate  (cytosol)
   Genes: g.2728.peg.929

Nucleotide sugar metabolism
1. DTDPglucose 4, 6-Dehydratase (TDPGDH), EC 4.2.1.46
   dTDP-glucose(2-) -> dTDP-4-dehydro-6-deoxy-alpha-D-glucose(2-) + Water  (cytosol)
   Genes: g.2728.peg.438

ROS detoxification
1. hydrogen peroxide reductase (thioredoxin) (THIORDXi), EC 1.11.1.15, 1.11.1.16
   Hydrogen peroxide + Reduced thioredoxin -> 2 Water + Oxidized thioredoxin  (cytosol)
   Genes: g.2728.peg.177

Sulfur metabolism
1. Thioredoxin reductase (EC 1.8.1.9) (TRDRr)
   proton + Nicotinamide adenine dinucleotide phosphate - reduced + Oxidized thioredoxin <-> Nicotinamide adenine dinucleotide phosphate + Reduced thioredoxin  (cytosol)
   Genes: g.2728.peg.1387

Bile acid synthesis
1. Alcohol Dehydrogenase Bile Acid Biosynthesis (r0739)
   Nicotinamide adenine dinucleotide + 5beta-cholestane-3alpha,7alpha,26-triol <-> proton + Nicotinamide adenine dinucleotide - reduced + 3alpha,7alpha-dihydroxy-5beta-cholestan-26-al  (cytosol)
   Genes: g.2728.peg.392 or g.2728.peg.613 or g.2728.peg.516